Nucleotides in an organism or community that the file does not name
Subsystem of SRR9220490.asm1 (Gibbons-Lab/2021_microbiome_course_data), a genome-scale metabolic model of an organism or community that the file does not name. It holds 7 reactions and 7 genes.
The model file names no subsystems; reactions are grouped by the subsystem or pathway that their identifiers have in BiGG, VMH, KEGG or MetaCyc, so a group may be only a fragment of its pathway.

reaction | equation | compartment | EC | gene rule | PMID
ADKd: Adenylate kinase (d form) | DAMP + DATP ⇌ 2 DADP | cytosol | - | k141_118_86 | -
BPNT2: 3'-Phospho-5'-adenylyl sulfate 3'-phosphohydrolase | H2O + 3'-Phosphoadenylyl sulfate → Adenosine 5'-phosphosulfate + Phosphate | cytosol | 3.1.3.7 | k141_0_78 | -
CPK1: Adenylate kinase | CMP + CTP ⇌ 2 CDP | cytosol | - | k141_118_86 | -
CYTK2_1: Adenylate kinase | CTP + DCMP ⇌ CDP + DCDP | cytosol | - | k141_118_86 | -
NDP8: Nucleoside-diphosphatase (dUDP) | DUDP + H2O → DUMP + H+ + Phosphate | cytosol | 3.6.1.23 | k141_132_34 | -
NDPK10: Nucleoside-diphosphate kinase (ATP dIDP) | ATP + DIDP; 2'-deoxyinosine-5'-diphosphate(3-) ⇌ ADP + DITP(4-) | cytosol | 2.7.4.6 | k141_97_241 | -
SADT: Sulfate adenylyltransferase | ATP + H+ + Sulfate → Adenosine 5'-phosphosulfate + Diphosphate | cytosol | 2.7.7.4 | k141_45_93 or (k141_45_94 and k141_45_95) | -

Genes: k141_118_86, k141_0_78, k141_132_34, k141_97_241, k141_45_93, k141_45_94, k141_45_95